AGORA2 Pantoea agglomerans IG1: Transport, periplasmatic (part 1 of 2)
Organism: Pantoea agglomerans IG1
387 reactions.
Reactions are grouped by the subsystem they have in other AGORA2 strains.

reaction | equation | compartment | EC | gene rule | PMID
12PPD_Stex: (S)-propane-1,2-diol diffusion extracellular to periplasm | (S)-propane-1,2-diol [extracellular] <-> (S)-propane-1,2-diol [periplasm] | several | - | - | -
12PPDtpp: S-Propane-1,2-diol facilitated transport, periplasmatic | (S)-propane-1,2-diol [periplasm] <-> (S)-propane-1,2-diol [cytoplasm] | several | - | - | -
26DAP_Mtex: meso-2,6-Diaminoheptanedioate diffusion extracellular to periplasm | meso-2,6-Diaminoheptanedioate [extracellular] <-> meso-2,6-Diaminoheptanedioate [periplasm] | several | - | - | -
26DAPt2rpp: meso-2,6-Diaminoheptanedioate transport via proton symport, reversible, periplasmatic | meso-2,6-Diaminoheptanedioate [periplasm] + H+ [periplasm] <-> meso-2,6-Diaminoheptanedioate [cytoplasm] + H+ [cytoplasm] | several | - | - | -
2DDGLCNtex: 2-Dehydro-3-deoxy-D-gluconate diffusion extracellular to periplasm | 2-Dehydro-3-deoxy-D-gluconate [extracellular] <-> 2-Dehydro-3-deoxy-D-gluconate [periplasm] | several | - | - | -
DDGLCNt2rpp: 2-dehydro-3-deoxy-D-gluconate transport via proton symport, reversible, periplasmatic | 2-Dehydro-3-deoxy-D-gluconate [periplasm] + H+ [periplasm] <-> 2-Dehydro-3-deoxy-D-gluconate [cytoplasm] + H+ [cytoplasm] | several | - | - | -
2HYOXPLACtex: 2-Hydroxyphenylacetate diffusion extracellular to periplasm | 2-Hydroxyphenylacetate [extracellular] <-> 2-Hydroxyphenylacetate [periplasm] | several | - | - | -
2HYOXPLACt2rpp: 2-Hydroxyphenylacetate transport in via proton symport reversible, periplasmatic | 2-Hydroxyphenylacetate [periplasm] + H+ [periplasm] <-> 2-Hydroxyphenylacetate [cytoplasm] + H+ [cytoplasm] | several | - | - | -
34DHPHEtex: L-dopa diffusion extracellular to periplasm | L-dopa [extracellular] <-> L-dopa [periplasm] | several | - | - | -
34DHPHEt2pp: L-Dopa transport in via proton symport, periplasmatic | L-dopa [periplasm] + H+ [periplasm] -> L-dopa [cytoplasm] + H+ [cytoplasm] | several | - | - | -
3MOPtex: 3-methyl-2-oxopentanoate diffusion extracellular to periplasm | 3-methyl-2-oxopentanoate [extracellular] <-> 3-methyl-2-oxopentanoate [periplasm] | several | - | - | -
3MOPt2rpp: 3-Methyl-2-oxopentanoate transport via proton symport reversible, periplasmatic | 3-methyl-2-oxopentanoate [periplasm] + H+ [periplasm] <-> 3-methyl-2-oxopentanoate [cytoplasm] + H+ [cytoplasm] | several | - | - | -
5FURAtex: 5-Fluorouracil diffusion extracellular to periplasm | 5-Fluorouracil [extracellular] <-> 5-Fluorouracil [periplasm] | several | - | - | -
5FURAtpp: 5-Fluorouracil transport via Faciliated Diffusion, periplasmatic | 5-Fluorouracil [periplasm] <-> 5-Fluorouracil [cytoplasm] | several | - | - | -
5HTRPtex: 5-hydroxy-L-tryptophan diffusion extracellular to periplasm | 5-hydroxy-L-tryptophan [extracellular] <-> 5-hydroxy-L-tryptophan [periplasm] | several | - | - | -
5HTRPt2pp: L-Dopa transport in via proton symport, periplasmatic | 5-hydroxy-L-tryptophan [periplasm] + H+ [periplasm] -> 5-hydroxy-L-tryptophan [cytoplasm] + H+ [cytoplasm] | several | - | - | -
ACALDtex: acetaldehyde diffusion extracellular to periplasm | Acetaldehyde [extracellular] <-> Acetaldehyde [periplasm] | several | - | - | -
ACALDtpp: Acetaldehyde Reversible Transport, periplasmatic | Acetaldehyde [periplasm] <-> Acetaldehyde [cytoplasm] | several | - | - | -
ACGAMtex: N-acetyl-D-glucosamine diffusion extracellular to periplasm | N-acetyl-D-glucosamine [extracellular] <-> N-acetyl-D-glucosamine [periplasm] | several | - | - | -
ACGAMt2pp: N-acetylglucosamine transport via proton symport irreversible, periplasmatic | N-acetyl-D-glucosamine [periplasm] + H+ [periplasm] -> N-acetyl-D-glucosamine [cytoplasm] + H+ [cytoplasm] | several | - | - | -
ACGAptspp: N-Acetyl-D-glucosamine transport via PEP:Pyr PTS, periplasmatic | N-acetyl-D-glucosamine [periplasm] + Phosphoenolpyruvate [cytoplasm] -> N-acetyl-D-glucosamine 6-phosphate(2-) [cytoplasm] + Pyruvate [cytoplasm] | several | - | - | -
ACTN_Rtex: (R)-Acetoin diffusion extracellular to periplasm | (R)-Acetoin [extracellular] <-> (R)-Acetoin [periplasm] | several | - | - | -
ACTNdiffpp: R acetoin diffusion, periplasmatic | (R)-Acetoin [periplasm] <-> (R)-Acetoin [cytoplasm] | several | - | - | -
ACtex: acetate diffusion extracellular to periplasm | Acetate [extracellular] <-> Acetate [periplasm] | several | - | - | -
ACtrpp: acetate transporter, periplasmatic | Acetate [periplasm] <-> Acetate [cytoplasm] | several | - | - | -
ADNtex: Adenosine diffusion extracellular to periplasm | Adenosine [extracellular] <-> Adenosine [periplasm] | several | - | - | -
ADNCNT3tcpp: Adenosine Transport Cnt3, periplasmatic | Adenosine [periplasm] + H+ [periplasm] <-> Adenosine [cytoplasm] + H+ [cytoplasm] | several | - | - | -
ADOCBLtex: Adenosylcobalamin diffusion extracellular to periplasm | Adenosylcobalamin [extracellular] <-> Adenosylcobalamin [periplasm] | several | - | - | -
ADOCBLabcpp: Adenosylcobalamin transport via ABC system, periplasmatic | Adenosylcobalamin [periplasm] + ATP [cytoplasm] + H2O [cytoplasm] -> Adenosylcobalamin [cytoplasm] + ADP [cytoplasm] + H+ [cytoplasm] + phosphate [cytoplasm] | several | - | - | -
AKGtex: 2-Oxoglutarate diffusion extracellular to periplasm | 2-Oxoglutarate [extracellular] <-> 2-Oxoglutarate [periplasm] | several | - | - | -
AKGt2rpp: 2-oxoglutarate reversible transport via symport, periplasmatic | 2-Oxoglutarate [periplasm] + H+ [periplasm] <-> 2-Oxoglutarate [cytoplasm] + H+ [cytoplasm] | several | - | - | -
ALAASPtex: L-alanyl-L-aspartate diffusion extracellular to periplasm | L-alanyl-L-aspartate [extracellular] <-> L-alanyl-L-aspartate [periplasm] | several | - | - | -
ALAASPabcpp: L-alanyl-L-aspartate transport via ABC system, periplasmatic | L-alanyl-L-aspartate [periplasm] + ATP [cytoplasm] + H2O [cytoplasm] -> ADP [cytoplasm] + L-alanyl-L-aspartate [cytoplasm] + H+ [cytoplasm] + phosphate [cytoplasm] | several | - | - | -
ALAGLNtex: L-alanyl-L-glutamine diffusion extracellular to periplasm | L-alanyl-L-glutamine [extracellular] <-> L-alanyl-L-glutamine [periplasm] | several | - | - | -
ALAGLNabcpp: L-alanyl-L-glutamine transport via ABC system, periplasmatic | L-alanyl-L-glutamine [periplasm] + ATP [cytoplasm] + H2O [cytoplasm] -> ADP [cytoplasm] + L-alanyl-L-glutamine [cytoplasm] + H+ [cytoplasm] + phosphate [cytoplasm] | several | - | - | -
ALAGLUtex: L-alanyl-L-glutamate diffusion extracellular to periplasm | L-alanyl-L-glutamate [extracellular] <-> L-alanyl-L-glutamate [periplasm] | several | - | - | -
ALAGLUabcpp: L-alanyl-L-glutamate transport via ABC system, periplasmatic | L-alanyl-L-glutamate [periplasm] + ATP [cytoplasm] + H2O [cytoplasm] -> ADP [cytoplasm] + L-alanyl-L-glutamate [cytoplasm] + H+ [cytoplasm] + phosphate [cytoplasm] | several | - | - | -
ALAGLYtex: L-alanylglycine diffusion extracellular to periplasm | L-alanylglycine [extracellular] <-> L-alanylglycine [periplasm] | several | - | - | -
ALAGLYabcpp: L-alanylglycine transport via ABC system, periplasmatic | L-alanylglycine [periplasm] + ATP [cytoplasm] + H2O [cytoplasm] -> ADP [cytoplasm] + L-alanylglycine [cytoplasm] + H+ [cytoplasm] + phosphate [cytoplasm] | several | - | - | -
ALAHIStex: L-alanyl-L-histidine diffusion extracellular to periplasm | L-alanyl-L-histidine [extracellular] <-> L-alanyl-L-histidine [periplasm] | several | - | - | -
ALAHISabcpp: L-alanyl-L-histidine transport via ABC system, periplasmatic | L-alanyl-L-histidine [periplasm] + ATP [cytoplasm] + H2O [cytoplasm] -> ADP [cytoplasm] + L-alanyl-L-histidine [cytoplasm] + H+ [cytoplasm] + phosphate [cytoplasm] | several | - | - | -
ALALEUtex: L-alanyl-L-leucine diffusion extracellular to periplasm | L-alanyl-L-leucine [extracellular] <-> L-alanyl-L-leucine [periplasm] | several | - | - | -
ALALEUabcpp: L-alanyl-L-leucine transport via ABC system, periplasmatic | L-alanyl-L-leucine [periplasm] + ATP [cytoplasm] + H2O [cytoplasm] -> ADP [cytoplasm] + L-alanyl-L-leucine [cytoplasm] + H+ [cytoplasm] + phosphate [cytoplasm] | several | - | - | -
ALATHRtex: L-alanyl-L-threonine diffusion extracellular to periplasm | L-alanyl-L-threonine [extracellular] <-> L-alanyl-L-threonine [periplasm] | several | - | - | -
ALATHRabcpp: L-alanyl-L-threonine transport via ABC system, periplasmatic | L-alanyl-L-threonine [periplasm] + ATP [cytoplasm] + H2O [cytoplasm] -> ADP [cytoplasm] + L-alanyl-L-threonine [cytoplasm] + H+ [cytoplasm] + phosphate [cytoplasm] | several | - | - | -
ALA_Dtex: D-alanine diffusion extracellular to periplasm | D-alanine [extracellular] <-> D-alanine [periplasm] | several | - | - | -
DALAt2rpp: D-Alanine Transport via Proton Symport, periplasmatic | D-alanine [periplasm] + H+ [periplasm] <-> D-alanine [cytoplasm] + H+ [cytoplasm] | several | - | - | -
ALLTNtex: Allantoin diffusion extracellular to periplasm | Allantoin [extracellular] <-> Allantoin [periplasm] | several | - | - | -
ALLTNt2rpp: Allatoin transport in via proton symport, periplasmatic | Allantoin [periplasm] + H+ [periplasm] <-> Allantoin [cytoplasm] + H+ [cytoplasm] | several | - | - | -
ARAB_Ltex: L-arabinose diffusion extracellular to periplasm | L-arabinose [extracellular] <-> L-arabinose [periplasm] | several | - | - | -
ARBabcpp: L-arabinose transport via ABC system, periplasmatic | L-arabinose [periplasm] + ATP [cytoplasm] + H2O [cytoplasm] -> ADP [cytoplasm] + L-arabinose [cytoplasm] + H+ [cytoplasm] + phosphate [cytoplasm] | several | 3.6.3.17 | - | -
ARBt2rpp: L-arabinose transport via proton symport, periplasmatic | L-arabinose [periplasm] + H+ [periplasm] <-> L-arabinose [cytoplasm] + H+ [cytoplasm] | several | - | - | -
ARBTtex: Arbutin diffusion extracellular to periplasm | Arbutin [extracellular] <-> Arbutin [periplasm] | several | - | - | -
ARBTptspp: arbutin transport via PEP:Pyr PTS, periplasmatic | Arbutin [periplasm] + Phosphoenolpyruvate [cytoplasm] -> Arbutin 6-phosphate [cytoplasm] + Pyruvate [cytoplasm] | several | - | - | -
ARG_Ltex: L-arginine diffusion extracellular to periplasm | L-arginine [extracellular] <-> L-arginine [periplasm] | several | - | - | -
ARGabcpp: L-arginine transport via ABC system, periplasmatic | L-arginine [periplasm] + ATP [cytoplasm] + H2O [cytoplasm] -> ADP [cytoplasm] + L-arginine [cytoplasm] + H+ [cytoplasm] + phosphate [cytoplasm] | several | 3.6.3.21 | - | -
r1667pp: Y+Lat2 Utilized Transport, periplasmatic | L-arginine [periplasm] + Ornithine [cytoplasm] <-> L-arginine [cytoplasm] + Ornithine [periplasm] | several | - | - | -
ORNabcpp: ornithine transport via ABC system, periplasmatic | ATP [cytoplasm] + H2O [cytoplasm] + Ornithine [periplasm] -> ADP [cytoplasm] + H+ [cytoplasm] + Ornithine [cytoplasm] + phosphate [cytoplasm] | several | 3.6.3.21 | - | -
ORNtex: Ornithine diffusion extracellular to periplasm | Ornithine [extracellular] <-> Ornithine [periplasm] | several | - | - | -
ASP_Ltex: L-aspartate diffusion extracellular to periplasm | L-aspartate [extracellular] <-> L-aspartate [periplasm] | several | - | - | -
ASPabcpp: L-aspartate transport via ABC system, periplasmatic | L-aspartate [periplasm] + ATP [cytoplasm] + H2O [cytoplasm] -> ADP [cytoplasm] + L-aspartate [cytoplasm] + H+ [cytoplasm] + phosphate [cytoplasm] | several | 3.6.3.21 | - | -
ASPt2_3pp: L-asparate transport via proton symport (3 H), periplasmatic | L-aspartate [periplasm] + 3 H+ [periplasm] -> L-aspartate [cytoplasm] + 3 H+ [cytoplasm] | several | - | - | -
ASPt2pp: L-aspartate transport in via proton symport, periplasmatic | L-aspartate [periplasm] + H+ [periplasm] -> L-aspartate [cytoplasm] + H+ [cytoplasm] | several | - | - | -
BUTSO3tex: butanesulfonate diffusion extracellular to periplasm | butanesulfonate [extracellular] <-> butanesulfonate [periplasm] | several | - | - | -
BUTSO3abcpp: butanesulfonate transport via ABC system, periplasmatic | ATP [cytoplasm] + butanesulfonate [periplasm] + H2O [cytoplasm] -> ADP [cytoplasm] + butanesulfonate [cytoplasm] + H+ [cytoplasm] + phosphate [cytoplasm] | several | - | - | -
CA2tex: calcium(2+) diffusion extracellular to periplasm | calcium(2+) [extracellular] <-> calcium(2+) [periplasm] | several | 3.6.3.8 | - | -
CAt4ipp: Calcium transport via proton antiport, irreversible, periplasmatic | calcium(2+) [periplasm] + H+ [cytoplasm] -> calcium(2+) [cytoplasm] + H+ [periplasm] | several | - | - | -
CBL1tex: Cob(I)alamin diffusion extracellular to periplasm | Cob(I)alamin [extracellular] <-> Cob(I)alamin [periplasm] | several | - | - | -
CBL1abcpp: Cob(1)alamin transport via ABC system, periplasmatic | ATP [cytoplasm] + Cob(I)alamin [periplasm] + H2O [cytoplasm] -> ADP [cytoplasm] + Cob(I)alamin [cytoplasm] + H+ [cytoplasm] + phosphate [cytoplasm] | several | 3.6.3.33 | - | -
CBL2tex: Cob(II)alamin diffusion extracellular to periplasm | Cob(II)alamin [extracellular] <-> Cob(II)alamin [periplasm] | several | - | - | -
CBL2abcpp: Cob(II)alamin transport via ABC system, periplasmatic | ATP [cytoplasm] + Cob(II)alamin [periplasm] + H2O [cytoplasm] -> ADP [cytoplasm] + Cob(II)alamin [cytoplasm] + H+ [cytoplasm] + phosphate [cytoplasm] | several | - | - | -
CD2abc1pp: cadmium transport out via ABC system, periplasmatic | ATP [cytoplasm] + Cadmium [cytoplasm] + H2O [cytoplasm] -> ADP [cytoplasm] + Cadmium [periplasm] + H+ [cytoplasm] + phosphate [cytoplasm] | several | - | - | -
CD2tex: Cadmium diffusion extracellular to periplasm | Cadmium [extracellular] <-> Cadmium [periplasm] | several | - | - | -
CELLBtex: cellobiose diffusion extracellular to periplasm | cellobiose [extracellular] <-> cellobiose [periplasm] | several | - | - | -
CELBptspp: cellobiose transport via PEPPyr PTS, periplasmatic | cellobiose [periplasm] + Phosphoenolpyruvate [cytoplasm] -> 6-Phospho-beta-D-glucosyl-(1,4)-D-glucose [cytoplasm] + Pyruvate [cytoplasm] | several | - | - | -
CGLYtex: L-cysteinylglycine diffusion extracellular to periplasm | L-cysteinylglycine [extracellular] <-> L-cysteinylglycine [periplasm] | several | - | - | -
CGLYabcpp: L-cysteinylglycine transport via ABC system, periplasmatic | ATP [cytoplasm] + L-cysteinylglycine [periplasm] + H2O [cytoplasm] -> ADP [cytoplasm] + L-cysteinylglycine [cytoplasm] + H+ [cytoplasm] + phosphate [cytoplasm] | several | - | - | -
CHOLtex: Choline diffusion extracellular to periplasm | Choline [extracellular] <-> Choline [periplasm] | several | - | - | -
CHLt2rpp: choline transport via proton symport, reversible, periplasmatic | Choline [periplasm] + H+ [periplasm] <-> Choline [cytoplasm] + H+ [cytoplasm] | several | - | - | -
CITtex: Citrate diffusion extracellular to periplasm | Citrate [extracellular] <-> Citrate [periplasm] | several | - | - | -
FEDCabcpp: iron (III) dicitrate transport via ABC system, periplasmatic | ATP [cytoplasm] + 2 Citrate [periplasm] + Fe3+ [periplasm] + H2O [cytoplasm] -> ADP [cytoplasm] + 2 Citrate [cytoplasm] + Fe3+ [cytoplasm] + H+ [cytoplasm] + phosphate [cytoplasm] | several | - | - | -
CLtex: Chloride diffusion extracellular to periplasm | Chloride [extracellular] <-> Chloride [periplasm] | several | - | - | -
r2137pp: Major Facilitator(MFS) TCDB:2.A.1.14.6, periplasmatic | Chloride [periplasm] <-> Chloride [cytoplasm] | several | - | - | -
CO2tex: carbon dioxide diffusion extracellular to periplasm | CO2 [extracellular] <-> CO2 [periplasm] | several | - | - | -
CO2tpp: CO2 Transporter via Diffusion, periplasmatic | CO2 [periplasm] <-> CO2 [cytoplasm] | several | - | - | -
COBALT2tex: Co2+ diffusion extracellular to periplasm | Co2+ [extracellular] <-> Co2+ [periplasm] | several | - | - | -
COBALTt5pp: cobalt transport in/out via permease (no H+), periplasmatic | Co2+ [cytoplasm] <-> Co2+ [periplasm] | several | - | - | -
CSNtex: cytosine diffusion extracellular to periplasm | cytosine [extracellular] <-> cytosine [periplasm] | several | - | - | -
CSNt6pp: cytosine transport inout via proton symporter, periplasmatic | cytosine [periplasm] + H+ [periplasm] <-> cytosine [cytoplasm] + H+ [cytoplasm] | several | - | - | -
CU2tex: Cu2+ diffusion extracellular to periplasm | Cu2+ [extracellular] <-> Cu2+ [periplasm] | several | - | - | -
Cuabcpp: Copper transport via ABC system, periplasmatic | ATP [cytoplasm] + Cu2+ [periplasm] + H2O [cytoplasm] -> ADP [cytoplasm] + Cu2+ [cytoplasm] + H+ [cytoplasm] + phosphate [cytoplasm] | several | - | - | -
Cut1pp: Copper export via ATPase, periplasmatic | ATP [cytoplasm] + Cu2+ [cytoplasm] + H2O [cytoplasm] -> ADP [cytoplasm] + Cu2+ [periplasm] + H+ [cytoplasm] + phosphate [cytoplasm] | several | - | - | -
CYNTtex: Cyanate diffusion extracellular to periplasm | Cyanate [extracellular] <-> Cyanate [periplasm] | several | - | - | -
CYNTt2pp: Cyanate transport via proton symport, periplasmatic | Cyanate [periplasm] + H+ [periplasm] -> Cyanate [cytoplasm] + H+ [cytoplasm] | several | - | - | -
CYTDtex: Cytidine diffusion extracellular to periplasm | Cytidine [extracellular] <-> Cytidine [periplasm] | several | - | - | -
CYTDt2rpp: Cytidine Transport in via Proton Symport, Reversible, periplasmatic | Cytidine [periplasm] + H+ [periplasm] <-> Cytidine [cytoplasm] + H+ [cytoplasm] | several | - | - | -
DACTt3pp: diacetyl transport out via proton antiport, periplasmatic | Diacetyl [cytoplasm] + H+ [periplasm] -> Diacetyl [periplasm] + H+ [cytoplasm] | several | - | - | -
DIACTtex: Diacetyl diffusion extracellular to periplasm | Diacetyl [extracellular] <-> Diacetyl [periplasm] | several | - | - | -
DAD_2tex: 2-deoxyadenosine diffusion extracellular to periplasm | 2-deoxyadenosine [extracellular] <-> 2-deoxyadenosine [periplasm] | several | - | - | -
DADNt2rpp: deoxyadenosine transport in via proton symport reversible, periplasmatic | 2-deoxyadenosine [periplasm] + H+ [periplasm] <-> 2-deoxyadenosine [cytoplasm] + H+ [cytoplasm] | several | - | - | -
DCYTtex: Deoxycytidine diffusion extracellular to periplasm | Deoxycytidine [extracellular] <-> Deoxycytidine [periplasm] | several | - | - | -
DCYTt2rpp: deoxycytidine transport in via proton symport reversible, periplasmatic | Deoxycytidine [periplasm] + H+ [periplasm] <-> Deoxycytidine [cytoplasm] + H+ [cytoplasm] | several | - | - | -
DFDCYTDtex: Gemcitabine diffusion extracellular to periplasm | Gemcitabine [extracellular] <-> Gemcitabine [periplasm] | several | - | - | -
DFDCYTDDepp: Cytidine Deaminase (Gemcitabine), periplasmatic | Gemcitabine + H2O + H+ -> 2,2-Difluorodeoxyuridine + Ammonium | periplasm | - | - | -
DFDURItex: 2,2-Difluorodeoxyuridine diffusion extracellular to periplasm | 2,2-Difluorodeoxyuridine [extracellular] <-> 2,2-Difluorodeoxyuridine [periplasm] | several | - | - | -
DGSNtex: Deoxyguanosine diffusion extracellular to periplasm | Deoxyguanosine [extracellular] <-> Deoxyguanosine [periplasm] | several | - | - | -
DGSNt2pp: deoxyguanosine transport in via proton symport, periplasmatic | Deoxyguanosine [periplasm] + H+ [periplasm] -> Deoxyguanosine [cytoplasm] + H+ [cytoplasm] | several | - | - | -
DINtex: Deoxyinosine diffusion extracellular to periplasm | Deoxyinosine [extracellular] <-> Deoxyinosine [periplasm] | several | - | - | -
DINSt2pp: deoxyinosine transport in via proton symport, periplasmatic | Deoxyinosine [periplasm] + H+ [periplasm] -> Deoxyinosine [cytoplasm] + H+ [cytoplasm] | several | - | - | -
DOPAt2pp: Dopamine transport out via proton symport, periplasmatic | Dopamine [cytoplasm] + H+ [cytoplasm] -> Dopamine [periplasm] + H+ [periplasm] | several | - | - | -
DOPAtex: Dopamine diffusion extracellular to periplasm | Dopamine [extracellular] <-> Dopamine [periplasm] | several | - | - | -
DRIBtex: 2-deoxy-D-ribose diffusion extracellular to periplasm | 2-deoxy-D-ribose [extracellular] <-> 2-deoxy-D-ribose [periplasm] | several | - | - | -
DRIBabcpp: Deoxyribose transport via ABC system, periplasmatic | ATP [cytoplasm] + 2-deoxy-D-ribose [periplasm] + H2O [cytoplasm] -> ADP [cytoplasm] + 2-deoxy-D-ribose [cytoplasm] + H+ [cytoplasm] + phosphate [cytoplasm] | several | - | - | -
DURItex: Deoxyuridine diffusion extracellular to periplasm | Deoxyuridine [extracellular] <-> Deoxyuridine [periplasm] | several | - | - | -
DURIt2pp: deoxyuridine transport in via proton symport, periplasmatic | Deoxyuridine [periplasm] + H+ [periplasm] -> Deoxyuridine [cytoplasm] + H+ [cytoplasm] | several | - | - | -
ETHAtex: etha[c] diffusion extracellular to periplasm | Ethanolamine [extracellular] <-> Ethanolamine [periplasm] | several | - | - | -
ETHAt2pp: Ethanolamine transport in via proton symport, periplasmatic | Ethanolamine [periplasm] + H+ [periplasm] -> Ethanolamine [cytoplasm] + H+ [cytoplasm] | several | - | - | -
ETHSO3tex: ethanesulfonate diffusion extracellular to periplasm | ethanesulfonate [extracellular] <-> ethanesulfonate [periplasm] | several | - | - | -
ETHSO3abcpp: ethanesulfonate transport via ABC system, periplasmatic | ATP [cytoplasm] + ethanesulfonate [periplasm] + H2O [cytoplasm] -> ADP [cytoplasm] + ethanesulfonate [cytoplasm] + H+ [cytoplasm] + phosphate [cytoplasm] | several | - | - | -
ETOHtex: ethanol diffusion extracellular to periplasm | Ethanol [extracellular] <-> Ethanol [periplasm] | several | - | - | -
ETOHt2rpp: ethanol reversible transport via proton symport, periplasmatic | Ethanol [periplasm] + H+ [periplasm] <-> Ethanol [cytoplasm] + H+ [cytoplasm] | several | - | - | -
FCSNtex: 5-Fluorocytosine diffusion extracellular to periplasm | 5-Fluorocytosine [extracellular] <-> 5-Fluorocytosine [periplasm] | several | - | - | -
FCSNtpp: 5-fluorocytosine transport via Faciliated Diffusion, periplasmatic | 5-Fluorocytosine [periplasm] <-> 5-Fluorocytosine [cytoplasm] | several | - | - | -
FE2tex: Fe2+ diffusion extracellular to periplasm | Fe2+ [extracellular] <-> Fe2+ [periplasm] | several | - | - | -
FE2abcpp: iron (II) transport via ABC system, periplasmatic | ATP [cytoplasm] + Fe2+ [periplasm] + H2O [cytoplasm] -> ADP [cytoplasm] + Fe2+ [cytoplasm] + H+ [cytoplasm] + phosphate [cytoplasm] | several | - | - | -
FE3tex: Fe3+ diffusion extracellular to periplasm | Fe3+ [extracellular] <-> Fe3+ [periplasm] | several | - | - | -
FE3abcpp: iron (III) transport via ABC system, periplasmatic | ATP [cytoplasm] + Fe3+ [periplasm] + H2O [cytoplasm] -> ADP [cytoplasm] + Fe3+ [cytoplasm] + H+ [cytoplasm] + phosphate [cytoplasm] | several | 3.6.3.30 | - | -
FE3t4pp: iron III transport, periplasmatic | Fe3+ [periplasm] -> Fe3+ [cytoplasm] | several | - | - | -
FECRMtex: Ferrichrome diffusion extracellular to periplasm | Ferrichrome [extracellular] <-> Ferrichrome [periplasm] | several | - | - | -
FECRMabcpp: Ferrichrome transport via ABC module, periplasmatic | ATP [cytoplasm] + Ferrichrome [periplasm] + H2O [cytoplasm] -> ADP [cytoplasm] + Ferrichrome [cytoplasm] + H+ [cytoplasm] + phosphate [cytoplasm] | several | 3.6.3.34 | - | -
FOLtex: Folate diffusion extracellular to periplasm | Folate [extracellular] <-> Folate [periplasm] | several | - | - | -
FOLtpp: FOLt, periplasmatic | Folate [periplasm] + H+ [periplasm] <-> Folate [cytoplasm] + H+ [cytoplasm] | several | - | - | -
FORtex: Formate diffusion extracellular to periplasm | Formate [extracellular] <-> Formate [periplasm] | several | - | - | -
FORtpp: formate transport via diffusion, periplasmatic | Formate [periplasm] <-> Formate [cytoplasm] | several | - | - | -
FRUtex: D-Fructose diffusion extracellular to periplasm | D-Fructose [extracellular] <-> D-Fructose [periplasm] | several | - | - | -
FRUptspp: D-fructose transport via PEP:Pyr PTS, periplasmatic | D-Fructose [periplasm] + Phosphoenolpyruvate [cytoplasm] -> D-Fructose 1-phosphate [cytoplasm] + Pyruvate [cytoplasm] | several | - | - | -
FUC1P_Ltex: L-Fucose 1-phosphate diffusion extracellular to periplasm | L-Fucose 1-phosphate [extracellular] <-> L-Fucose 1-phosphate [periplasm] | several | - | - | -
F1PPtpp: Fucose 1-phosphate transport via phosphate antiport, periplasmatic | L-Fucose 1-phosphate [periplasm] + 2 phosphate [cytoplasm] <-> L-Fucose 1-phosphate [cytoplasm] + 2 phosphate [periplasm] | several | - | - | -
FUMtex: Fumarate diffusion extracellular to periplasm | Fumarate [extracellular] <-> Fumarate [periplasm] | several | - | - | -
FUMt2rpp: fumarate reversible transport via symport, periplasmatic | Fumarate [periplasm] + H+ [periplasm] <-> Fumarate [cytoplasm] + H+ [cytoplasm] | several | - | - | -
G6Ptex: D-Glucose 6-phosphate diffusion extracellular to periplasm | D-Glucose 6-phosphate [extracellular] <-> D-Glucose 6-phosphate [periplasm] | several | - | - | -
G6Pt6_2pp: Glucose-6-phosphate transport via phosphate antiport, periplasmatic | D-Glucose 6-phosphate [periplasm] + 2 phosphate [cytoplasm] -> D-Glucose 6-phosphate [cytoplasm] + 2 phosphate [periplasm] | several | - | - | -
GALCTN_Dtex: D-Galactonate diffusion extracellular to periplasm | D-Galactonate [extracellular] <-> D-Galactonate [periplasm] | several | - | - | -
GALCTNt2rpp: D-galactonate transport via proton symport, reversible, periplasmatic | D-Galactonate [periplasm] + H+ [periplasm] <-> D-Galactonate [cytoplasm] + H+ [cytoplasm] | several | - | - | -
GALCT_Dtex: D-Galactarate diffusion extracellular to periplasm | D-Galactarate [extracellular] <-> D-Galactarate [periplasm] | several | - | - | -
GALACtpp: galactarate transport in via proton symport, periplasmatic | D-Galactarate [periplasm] + H+ [periplasm] <-> D-Galactarate [cytoplasm] + H+ [cytoplasm] | several | - | - | -
GALTtex: galactitol diffusion extracellular to periplasm | galactitol [extracellular] <-> galactitol [periplasm] | several | - | - | -
GALTptspp: Galactitol transport via PEP:Pyr PTS, periplasmatic | galactitol [periplasm] + Phosphoenolpyruvate [cytoplasm] -> Galactitol 1-phosphate [cytoplasm] + Pyruvate [cytoplasm] | several | - | - | -
GALURt2rpp: galacturonate transport in via proton symport, periplasmatic | D-Galacturonate [cytoplasm] + H+ [cytoplasm] <-> D-Galacturonate [periplasm] + H+ [periplasm] | several | - | - | -
GALURtex: D-Galacturonate diffusion extracellular to periplasm | D-Galacturonate [extracellular] <-> D-Galacturonate [periplasm] | several | - | - | -
GALtex: D-Galactose diffusion extracellular to periplasm | D-Galactose [extracellular] <-> D-Galactose [periplasm] | several | - | - | -
GALabcpp: D-galactose transport via ABC system, periplasmatic | ATP [cytoplasm] + D-Galactose [periplasm] + H2O [cytoplasm] -> ADP [cytoplasm] + D-Galactose [cytoplasm] + H+ [cytoplasm] + phosphate [cytoplasm] | several | 3.6.3.17 | - | -
GALt1rpp: Galactose Transport (Uniport), periplasmatic | D-Galactose [periplasm] <-> D-Galactose [cytoplasm] | several | - | - | -
GALt2_2ipp: D-Galactose Transport via Proton Symport, periplasmatic | D-Galactose [periplasm] + 2 H+ [periplasm] -> D-Galactose [cytoplasm] + 2 H+ [cytoplasm] | several | - | - | -
GAMtex: D-Glucosamine diffusion extracellular to periplasm | D-Glucosamine [extracellular] <-> D-Glucosamine [periplasm] | several | - | - | -
GAMptspp: D-glucosamine transport via PEP:Pyr PTS, periplasmatic | D-Glucosamine [periplasm] + Phosphoenolpyruvate [cytoplasm] -> D-Glucosamine 6-phosphate [cytoplasm] + Pyruvate [cytoplasm] | several | - | - | -
GAMt2rpp: glucosamine transport (proton symport), periplasmatic | D-Glucosamine [periplasm] + H+ [periplasm] <-> D-Glucosamine [cytoplasm] + H+ [cytoplasm] | several | - | - | -
GLCNtex: D-gluconate diffusion extracellular to periplasm | D-gluconate [extracellular] <-> D-gluconate [periplasm] | several | - | - | -
GLCNt2rpp: D-gluconate transport via proton symport, reversible, periplasmatic | D-gluconate [periplasm] + H+ [periplasm] <-> D-gluconate [cytoplasm] + H+ [cytoplasm] | several | - | - | -
GLCRtex: D-glucarate(2-) diffusion extracellular to periplasm | D-glucarate(2-) [extracellular] <-> D-glucarate(2-) [periplasm] | several | - | - | -
GLCRt2pp: glucarate transport in via proton symport, periplasmatic | D-glucarate(2-) [periplasm] + H+ [periplasm] <-> D-glucarate(2-) [cytoplasm] + H+ [cytoplasm] | several | - | - | -
GLCURtex: D-glucuronate diffusion extracellular to periplasm | D-glucuronate [extracellular] <-> D-glucuronate [periplasm] | several | - | - | -
GLCURt2rpp: glucuronate transport in via proton symport, periplasmatic | D-glucuronate [periplasm] + H+ [periplasm] <-> D-glucuronate [cytoplasm] + H+ [cytoplasm] | several | - | - | -
GLC_Dtex: D-glucose diffusion extracellular to periplasm | D-glucose [extracellular] <-> D-glucose [periplasm] | several | - | - | -
GLCabcpp: D-glucose transport via ABC system, periplasmatic | ATP [cytoplasm] + D-glucose [periplasm] + H2O [cytoplasm] -> ADP [cytoplasm] + D-glucose [cytoplasm] + H+ [cytoplasm] + phosphate [cytoplasm] | several | 3.6.3.17 | - | -
GLCptspp: D-glucose transport via PEP:Pyr PTS, periplasmatic | D-glucose [periplasm] + Phosphoenolpyruvate [cytoplasm] -> D-Glucose 6-phosphate [cytoplasm] + Pyruvate [cytoplasm] | several | - | - | -
GLCt2pp: D-glucose transport in via proton symport, periplasmatic | D-glucose [periplasm] + H+ [periplasm] -> D-glucose [cytoplasm] + H+ [cytoplasm] | several | - | - | -
GLN_Ltex: L-glutamine diffusion extracellular to periplasm | L-glutamine [extracellular] <-> L-glutamine [periplasm] | several | - | - | -
GLNabcpp: L-glutamine transport via ABC system, periplasmatic | ATP [cytoplasm] + L-glutamine [periplasm] + H2O [cytoplasm] -> ADP [cytoplasm] + L-glutamine [cytoplasm] + H+ [cytoplasm] + phosphate [cytoplasm] | several | 3.6.3.21 | - | -
GLU_Ltex: L-glutamate diffusion extracellular to periplasm | L-glutamate [extracellular] <-> L-glutamate [periplasm] | several | - | - | -
GLUabcpp: L-glutamate transport via ABC system, periplasmatic | ATP [cytoplasm] + L-glutamate [periplasm] + H2O [cytoplasm] -> ADP [cytoplasm] + L-glutamate [cytoplasm] + H+ [cytoplasm] + phosphate [cytoplasm] | several | 3.6.3.21 | - | -
GLUt2rpp: L-glutamate transport via proton symport, reversible, periplasmatic | L-glutamate [periplasm] + H+ [periplasm] <-> L-glutamate [cytoplasm] + H+ [cytoplasm] | several | - | - | -
GLYASNtex: Glycyl-L-asparagine diffusion extracellular to periplasm | Glycyl-L-asparagine [extracellular] <-> Glycyl-L-asparagine [periplasm] | several | - | - | -
GLYASNabcpp: Glycyl-L-asparagine transport via ABC system, periplasmatic | ATP [cytoplasm] + Glycyl-L-asparagine [periplasm] + H2O [cytoplasm] -> ADP [cytoplasm] + Glycyl-L-asparagine [cytoplasm] + H+ [cytoplasm] + phosphate [cytoplasm] | several | - | - | -
GLYASPtex: Glycyl-L-aspartate diffusion extracellular to periplasm | Glycyl-L-aspartate [extracellular] <-> Glycyl-L-aspartate [periplasm] | several | - | - | -
GLYASPabcpp: Glycyl-L-aspartate transport via ABC system, periplasmatic | ATP [cytoplasm] + Glycyl-L-aspartate [periplasm] + H2O [cytoplasm] -> ADP [cytoplasm] + Glycyl-L-aspartate [cytoplasm] + H+ [cytoplasm] + phosphate [cytoplasm] | several | - | - | -
GLYBtex: glycine betaine diffusion extracellular to periplasm | glycine betaine [extracellular] <-> glycine betaine [periplasm] | several | - | - | -
GLYBabcpp: Glycine betaine transport via ABC system, periplasmatic | ATP [cytoplasm] + glycine betaine [periplasm] + H2O [cytoplasm] -> ADP [cytoplasm] + glycine betaine [cytoplasm] + H+ [cytoplasm] + phosphate [cytoplasm] | several | - | - | -
GLYC3Ptex: Glycerol 3-phosphate diffusion extracellular to periplasm | Glycerol 3-phosphate [extracellular] <-> Glycerol 3-phosphate [periplasm] | several | - | - | -
GLYC3Pabcpp: sn-Glycerol 3-phosphate transport via ABC system, periplasmatic | ATP [cytoplasm] + Glycerol 3-phosphate [periplasm] + H2O [cytoplasm] -> ADP [cytoplasm] + Glycerol 3-phosphate [cytoplasm] + H+ [cytoplasm] + phosphate [cytoplasm] | several | 3.6.3.20 | - | -
GLYC3Ptpp: glycerol-3-phosphate transport in via proton symport, periplasmatic | Glycerol 3-phosphate [periplasm] + H+ [periplasm] <-> Glycerol 3-phosphate [cytoplasm] + H+ [cytoplasm] | several | - | - | -
GLYCYStex: Gly-Cys diffusion extracellular to periplasm | Gly-Cys [extracellular] <-> Gly-Cys [periplasm] | several | - | - | -
GLYCYSabcpp: Gly-Cys ABC transporter, periplasmatic | ATP [cytoplasm] + Gly-Cys [periplasm] + H2O [cytoplasm] -> ADP [cytoplasm] + Gly-Cys [cytoplasm] + H+ [cytoplasm] + phosphate [cytoplasm] | several | - | - | -
GLYCtex: Glycerol diffusion extracellular to periplasm | Glycerol [extracellular] <-> Glycerol [periplasm] | several | - | - | -
GLYCtpp: Glycerol Transport via Channel, periplasmatic | Glycerol [cytoplasm] <-> Glycerol [periplasm] | several | - | - | -
GLYGLNtex: Glycyl-L-glutamine diffusion extracellular to periplasm | Glycyl-L-glutamine [extracellular] <-> Glycyl-L-glutamine [periplasm] | several | - | - | -
GLYGLNabcpp: Glycyl-L-glutamine transport via ABC system, periplasmatic | ATP [cytoplasm] + Glycyl-L-glutamine [periplasm] + H2O [cytoplasm] -> ADP [cytoplasm] + Glycyl-L-glutamine [cytoplasm] + H+ [cytoplasm] + phosphate [cytoplasm] | several | - | - | -
GLYGLUtex: Glycyl-L-glutamate diffusion extracellular to periplasm | Glycyl-L-glutamate [extracellular] <-> Glycyl-L-glutamate [periplasm] | several | - | - | -
GLYGLUabcpp: Glycyl-L-glutamate transport via ABC system, periplasmatic | ATP [cytoplasm] + Glycyl-L-glutamate [periplasm] + H2O [cytoplasm] -> ADP [cytoplasm] + Glycyl-L-glutamate [cytoplasm] + H+ [cytoplasm] + phosphate [cytoplasm] | several | - | - | -
GLYLEUtex: Glycylleucine diffusion extracellular to periplasm | Glycylleucine [extracellular] <-> Glycylleucine [periplasm] | several | - | - | -
GLYLEUPEPT1tcpp: Transport of Glycylleucine by the Apical Pept1 Amino Acid Transporters, periplasmatic | Glycylleucine [periplasm] + H+ [periplasm] -> Glycylleucine [cytoplasm] + H+ [cytoplasm] | several | - | - | -
GLYMETtex: Glycyl-L-methionine diffusion extracellular to periplasm | Glycyl-L-methionine [extracellular] <-> Glycyl-L-methionine [periplasm] | several | - | - | -